Gut microbiome atlas model msp_0763: Pyruvate metabolism
Organism: Oscillibacter sp. ER4 / Firmicutes bacterium CAG:129 59 24 (metagenomic species pangenome msp_0763)
8 reactions.
The model file names no subsystems; reactions are grouped by the subsystem or pathway that their identifiers have in BiGG, VMH, KEGG or MetaCyc, so a group may be only a fragment of its pathway.

reaction | equation | compartment | EC | gene rule | PMID
rxn00151: ATP:pyruvate,orthophosphate phosphotransferase | PPi + AMP + Phosphoenolpyruvate -> ATP + Phosphate + Pyruvate + H+ | cytosol | 2.7.9.1 | - | -
rxn00159: (S)-Malate:NADP+ oxidoreductase(oxaloacetate-decarboxylating) | NAD + L-Malate <-> NADH + CO2 + Pyruvate | cytosol | 1.1.1.38, 1.1.1.39, 1.1.1.40, 4.1.1.3 | - | -
rxn00161: (S)-Malate:NADP+ oxidoreductase(oxaloacetate-decarboxylating) | NADP + L-Malate <-> NADPH + CO2 + Pyruvate | cytosol | 1.1.1.38, 1.1.1.39, 1.1.1.40, 4.1.1.3 | - | -
rxn00500: (R)-Lactate:NAD+ oxidoreductase | NADH + Pyruvate + H+ -> NAD + D-Lactate | cytosol | 1.1.1.28 | - | -
rxn00162: Oxaloacetate carboxy-lyase | Oxaloacetate + H+ -> CO2 + Pyruvate | cytosol | 4.1.1.3 | - | -
rxn01274: S-(2-Hydroxyacyl)glutathione hydrolase | H2O + (R)-S-Lactoylglutathione -> GSH + H+ + D-Lactate | cytosol | 3.1.2.6 | - | -
rxn01667: NTP:pyruvate O2-phosphotransferase | Phosphoenolpyruvate + NDP -> Pyruvate + NTP | cytosol | 2.7.1.40 | - | -
rxn01831: (R)-Lactaldehyde:NAD+ oxidoreductase | NADH + H+ + 2-Oxopropanal -> NAD + D-Lactaldehyde | cytosol | 1.1.1.78, 1.1.1.79, 1.1.1.21 | - | -